A KEGG organism pathway
Organism: Halotalea alkalilenta (Prokaryotes > Bacteria > other Gammaproteobacteria > Halotalea)
The steps and any description are KEGG's general ones. This genome's genes are matched to them by orthology.
Only part of this genome's gene assignments is listed here. (part 1 of 2)

Reaction sequence 1:
1. beta-D-Glucose 6-phosphate <=> D-Glucono-1,5-lactone 6-phosphate. beta-D-Glucose 6-phosphate + NADP+ <=> D-Glucono-1,5-lactone 6-phosphate + NADPH + H+ (R02736, EC 1.1.1.363, 1.1.1.49). Catalysed by glucose-6-phosphate 1-dehydrogenase: A5892_05915. Alternatively: beta-D-Glucose 6-phosphate + NAD+ <=> D-Glucono-1,5-lactone 6-phosphate + NADH + H+ (R10907, EC 1.1.1.363). Catalysed by glucose-6-phosphate 1-dehydrogenase: A5892_05915.
2. D-Glucono-1,5-lactone 6-phosphate <=> 6-Phospho-D-gluconate. D-Glucono-1,5-lactone 6-phosphate + H2O <=> 6-Phospho-D-gluconate (R02035, EC 3.1.1.31). Catalysed by 6-phosphogluconolactonase: A5892_05920; 6-phosphogluconolactonase: A5892_14370.
3. 6-Phospho-D-gluconate <=> D-Ribulose 5-phosphate. 6-Phospho-D-gluconate + NADP+ <=> D-Ribulose 5-phosphate + CO2 + NADPH + H+ (R01528, EC 1.1.1.44). Catalysed by 6-phosphogluconate dehydrogenase: A5892_14850, A5892_15040. Alternatively: 6-Phospho-D-gluconate + NAD+ <=> D-Ribulose 5-phosphate + CO2 + NADH + H+ (R10221, EC 1.1.1.343). Catalysed by 6-phosphogluconate dehydrogenase: A5892_14850, A5892_15040.
4. D-Ribulose 5-phosphate <=> D-Xylulose 5-phosphate (R01529, EC 5.1.3.1). Catalysed by ribulose-phosphate 3-epimerase: A5892_14045.
5. From the product of step 3: D-Ribulose 5-phosphate <=> D-Ribose 5-phosphate. D-Ribose 5-phosphate <=> D-Ribulose 5-phosphate (R01056, EC 5.3.1.6). Catalysed by ribose 5-phosphate isomerase A: A5892_03360; ribose 5-phosphate isomerase B: A5892_00755, A5892_15490.
6. D-Ribose 5-phosphate + D-Xylulose 5-phosphate <=> Sedoheptulose 7-phosphate + D-Glyceraldehyde 3-phosphate. Sedoheptulose 7-phosphate + D-Glyceraldehyde 3-phosphate <=> D-Ribose 5-phosphate + D-Xylulose 5-phosphate (R01641, EC 2.2.1.1). Catalysed by transketolase: A5892_00765, A5892_04105, A5892_04110.
7. Sedoheptulose 7-phosphate + D-Glyceraldehyde 3-phosphate <=> D-Erythrose 4-phosphate + D-Fructose 6-phosphate (R08575, EC 2.2.1.2). Catalysed by transaldolase: A5892_17910.
8. D-Erythrose 4-phosphate + D-Xylulose 5-phosphate <=> D-Fructose 6-phosphate + D-Glyceraldehyde 3-phosphate. D-Fructose 6-phosphate + D-Glyceraldehyde 3-phosphate <=> D-Erythrose 4-phosphate + D-Xylulose 5-phosphate (R01067, EC 2.2.1.1). Catalysed by transketolase: A5892_00765, A5892_04105, A5892_04110.
9. D-Fructose 6-phosphate <=> alpha-D-Glucose 6-phosphate. alpha-D-Glucose 6-phosphate <=> D-Fructose 6-phosphate (R13199, EC 5.3.1.9). Catalysed by glucose-6-phosphate isomerase: A5892_07430.
10. alpha-D-Glucose 6-phosphate <=> beta-D-Glucose 6-phosphate (R02739, EC 5.1.3.15, 5.3.1.9). Catalysed by glucose-6-phosphate 1-epimerase: A5892_05930; glucose-6-phosphate isomerase: A5892_07430.

Reaction sequence 2:
1. L-Aspartate <=> 4-Phospho-L-aspartate. ATP + L-Aspartate <=> ADP + 4-Phospho-L-aspartate (R00480, EC 2.7.2.4). Catalysed by aspartate kinase: A5892_06620.
2. 4-Phospho-L-aspartate <=> L-Aspartate 4-semialdehyde. L-Aspartate 4-semialdehyde + Orthophosphate + NADP+ <=> 4-Phospho-L-aspartate + NADPH + H+ (R02291, EC 1.2.1.11). Catalysed by aspartate-semialdehyde dehydrogenase: A5892_10245.
3. L-Aspartate 4-semialdehyde <=> L-2,4-Diaminobutanoate. L-Glutamate + L-Aspartate 4-semialdehyde <=> 2-Oxoglutarate + L-2,4-Diaminobutanoate (R06977, EC 2.6.1.76). Catalysed by diaminobutyrate-2-oxoglutarate transaminase: A5892_12675; L-2,4-diaminobutyrate transaminase: A5892_05645.
4. L-2,4-Diaminobutanoate <=> N(gamma)-Acetyldiaminobutyrate. L-2,4-Diaminobutanoate + Acetyl-CoA <=> N(gamma)-Acetyldiaminobutyrate + CoA (R06978, EC 2.3.1.178). Catalysed by L-2,4-diaminobutyric acid acetyltransferase: A5892_12680.
5. N(gamma)-Acetyldiaminobutyrate <=> Ectoine. N(gamma)-Acetyldiaminobutyrate <=> H2O + Ectoine (R06979, EC 4.2.1.108). Catalysed by L-ectoine synthase: A5892_12670.

Reaction sequence 3 (genes listed for only part of it):
1. Oxaloacetate + Propanoyl-CoA <=> 2-Methylcitrate. 2-Methylcitrate + CoA <=> Propanoyl-CoA + Oxaloacetate + H2O (R00931, EC 2.3.3.5). Catalysed by 2-methylcitrate synthase: A5892_05760.
2. 2-Methylcitrate <=> 2-Methyl-trans-aconitate. Reaction R11263.
3. 2-Methyl-trans-aconitate <=> (Z)-But-2-ene-1,2,3-tricarboxylate. Reaction R11264.
Alternative to steps 2-3: 2-Methylcitrate <=> (Z)-But-2-ene-1,2,3-tricarboxylate. 2-Methylcitrate <=> (Z)-But-2-ene-1,2,3-tricarboxylate + H2O (R04424, EC 4.2.1.79). Catalysed by 2-methylcitrate dehydratase: prpD (A5892_05755).
4. (Z)-But-2-ene-1,2,3-tricarboxylate <=> (2S,3R)-3-Hydroxybutane-1,2,3-tricarboxylate. (2S,3R)-3-Hydroxybutane-1,2,3-tricarboxylate <=> (Z)-But-2-ene-1,2,3-tricarboxylate + H2O (R04425, EC 4.2.1.99). Catalysed by aconitate hydratase 2 / 2-methylisocitrate dehydratase: A5892_09670; aconitate hydratase A / 2-methylisocitrate dehydratase: A5892_05140.
5. (2S,3R)-3-Hydroxybutane-1,2,3-tricarboxylate <=> Succinate. (2S,3R)-3-Hydroxybutane-1,2,3-tricarboxylate <=> Pyruvate + Succinate (R00409, EC 4.1.3.30). Catalysed by isocitrate/methylisocitrate lyase: A5892_18550; methylisocitrate lyase: prpB (A5892_05765).
6. Succinate <=> Fumarate. Quinone + Succinate <=> Hydroquinone + Fumarate (R02164, EC 1.3.5.1). Catalysed by succinate dehydrogenase flavoprotein subunit: sdhA (A5892_14305); succinate dehydrogenase iron-sulfur subunit: sdhB (A5892_14300); succinate dehydrogenase cytochrome b subunit: A5892_14315; succinate dehydrogenase membrane anchor subunit: A5892_14310.
7. Fumarate <=> (S)-Malate. (S)-Malate <=> Fumarate + H2O (R01082, EC 4.2.1.2). Catalysed by fumarate hydratase, class I: A5892_14035; fumarate hydratase, class II: aspA (A5892_09300).
8. (S)-Malate <=> Oxaloacetate. (S)-Malate + Quinone <=> Oxaloacetate + Hydroquinone (R00361, EC 1.1.5.4). Catalysed by malate dehydrogenase (quinone): A5892_01720, A5892_16290.

Reaction sequence 4:
1. beta-D-Glucose 6-phosphate <=> D-Glucono-1,5-lactone 6-phosphate. Reaction R02736 (A5892_05915), as in step 1 of reaction sequence 1.
2. D-Glucono-1,5-lactone 6-phosphate <=> 6-Phospho-D-gluconate. Reaction R02035 (A5892_05920, A5892_14370), as in step 2 of reaction sequence 1.
3. 6-Phospho-D-gluconate <=> 2-Dehydro-3-deoxy-6-phospho-D-gluconate. 6-Phospho-D-gluconate <=> 2-Dehydro-3-deoxy-6-phospho-D-gluconate + H2O (R02036, EC 4.2.1.12). Catalysed by phosphogluconate dehydratase: A5892_04630.
4. 2-Dehydro-3-deoxy-6-phospho-D-gluconate <=> D-Glyceraldehyde 3-phosphate + Pyruvate (R05605, EC 4.1.2.14). Catalysed by 2-dehydro-3-deoxyphosphogluconate aldolase / (4S)-4-hydroxy-2-oxoglutarate aldolase: A5892_04625.

Reaction sequence 5:
1. Ectoine <=> N(alpha)-Acetyl-L-2,4-diaminobutyrate. Ectoine + H2O <=> N(alpha)-Acetyl-L-2,4-diaminobutyrate (R09800, EC 3.5.4.44). Catalysed by ectoine hydrolase: A5892_06415.
2. N(alpha)-Acetyl-L-2,4-diaminobutyrate <=> L-2,4-Diaminobutanoate. N(alpha)-Acetyl-L-2,4-diaminobutyrate + H2O <=> L-2,4-Diaminobutanoate + Acetate (R09801, EC 3.5.1.125). Catalysed by N2-acetyl-L-2,4-diaminobutanoate deacetylase: A5892_06420.
3. L-2,4-Diaminobutanoate <=> L-Aspartate 4-semialdehyde. Reaction R06977 (A5892_12675, A5892_05645), as in step 3 of reaction sequence 2.
4. L-Aspartate 4-semialdehyde <=> L-Aspartate. L-Aspartate 4-semialdehyde + NAD+ + H2O <=> L-Aspartate + NADH + H+ (R09805, EC 1.2.1.-). Catalysed by aspartate-semialdehyde dehydrogenase: A5892_05640.

Reaction sequence 6 (genes listed for only part of it):
1. CO2 + D-Ribulose 1,5-bisphosphate <=> 3-Phospho-D-glycerate. Reaction R00024.
2. 3-Phospho-D-glycerate <=> 3-Phospho-D-glyceroyl phosphate. ATP + 3-Phospho-D-glycerate <=> ADP + 3-Phospho-D-glyceroyl phosphate (R01512, EC 2.7.2.3). Catalysed by phosphoglycerate kinase: A5892_00770.
3. 3-Phospho-D-glyceroyl phosphate <=> D-Glyceraldehyde 3-phosphate. D-Glyceraldehyde 3-phosphate + Orthophosphate + NAD+ <=> 3-Phospho-D-glyceroyl phosphate + NADH + H+ (R01061, EC 1.2.1.12). Catalysed by glyceraldehyde 3-phosphate dehydrogenase (phosphorylating): A5892_03675, gapA (A5892_05940).
4. D-Glyceraldehyde 3-phosphate <=> Glycerone phosphate (R01015, EC 5.3.1.1). Catalysed by triosephosphate isomerase (TIM): A5892_00155.
5. D-Glyceraldehyde 3-phosphate + Glycerone phosphate <=> D-Fructose 1,6-bisphosphate. D-Fructose 1,6-bisphosphate <=> Glycerone phosphate + D-Glyceraldehyde 3-phosphate (R01068, EC 4.1.2.13). Catalysed by fructose-bisphosphate aldolase, class II: A5892_00775; fructose-bisphosphate aldolase, class I: A5892_04915.
6. D-Fructose 1,6-bisphosphate <=> D-Fructose 6-phosphate. Reaction R00762.
7. D-Fructose 6-phosphate + D-Glyceraldehyde 3-phosphate <=> D-Erythrose 4-phosphate + D-Xylulose 5-phosphate. Reaction R01067 (A5892_00765, A5892_04105, A5892_04110), as in step 8 of reaction sequence 1.
8. D-Erythrose 4-phosphate + Glycerone phosphate <=> Sedoheptulose 1,7-bisphosphate. Sedoheptulose 1,7-bisphosphate <=> Glycerone phosphate + D-Erythrose 4-phosphate (R01829, EC 4.1.2.13). Catalysed by fructose-bisphosphate aldolase, class II: A5892_00775; fructose-bisphosphate aldolase, class I: A5892_04915.
9. From the product of step 7: D-Erythrose 4-phosphate + D-Fructose 6-phosphate <=> Sedoheptulose 7-phosphate + D-Glyceraldehyde 3-phosphate. Reaction R08575 (A5892_17910), as in step 7 of reaction sequence 1.
10. From the product of step 8: Sedoheptulose 1,7-bisphosphate <=> Sedoheptulose 7-phosphate. Reaction R01845.
11. Sedoheptulose 7-phosphate + D-Glyceraldehyde 3-phosphate <=> D-Ribose 5-phosphate + D-Xylulose 5-phosphate. Reaction R01641 (A5892_00765, A5892_04105, A5892_04110), as in step 6 of reaction sequence 1.
12. D-Ribose 5-phosphate <=> D-Ribulose 5-phosphate. Reaction R01056 (A5892_03360, A5892_00755, A5892_15490), as in step 5 of reaction sequence 1.
13. From the product of step 11: D-Xylulose 5-phosphate <=> D-Ribulose 5-phosphate. Reaction R01529 (A5892_14045), as in step 4 of reaction sequence 1.
14. D-Ribulose 5-phosphate <=> D-Ribulose 1,5-bisphosphate. ATP + D-Ribulose 5-phosphate <=> ADP + D-Ribulose 1,5-bisphosphate (R01523, EC 2.7.1.19). Catalysed by phosphoribulokinase: A5892_14680.

Reaction sequence 7 (genes listed for only part of it):
1. Acetyl-CoA <=> Pyruvate. Reaction R01196 or R10866.
2. Pyruvate <=> Phosphoenolpyruvate. ATP + Pyruvate + H2O <=> AMP + Phosphoenolpyruvate + Orthophosphate (R00199, EC 2.7.9.2). Catalysed by pyruvate, water dikinase: A5892_05735.
3. Phosphoenolpyruvate <=> Oxaloacetate. Orthophosphate + Oxaloacetate <=> H2O + Phosphoenolpyruvate + CO2 (R00345, EC 4.1.1.31). Catalysed by phosphoenolpyruvate carboxylase: A5892_11380.
Alternative to steps 2-3: Pyruvate <=> Oxaloacetate. ATP + Pyruvate + HCO3- <=> ADP + Orthophosphate + Oxaloacetate (R00344, EC 6.4.1.1). Catalysed by pyruvate carboxylase: A5892_08205.
4. Oxaloacetate <=> (S)-Malate. Reaction R00342.
5. (S)-Malate <=> Fumarate. Reaction R01082 (A5892_14035, aspA), as in step 7 of reaction sequence 3.
6. Fumarate <=> Succinate. Reaction R02164 (sdhA, sdhB, A5892_14315, A5892_14310), as in step 6 of reaction sequence 3.
7. Succinate <=> Succinyl-CoA. ATP + Succinate + CoA <=> ADP + Orthophosphate + Succinyl-CoA (R00405, EC 6.2.1.5). Catalysed by succinyl-CoA synthetase alpha subunit: A5892_14275; succinyl-CoA synthetase beta subunit: sucC (A5892_14280).
8. Succinyl-CoA <=> 2-Oxoglutarate. Reaction R01197.
9. 2-Oxoglutarate <=> Isocitrate. Isocitrate + NADP+ <=> 2-Oxoglutarate + CO2 + NADPH + H+ (R00267, EC 1.1.1.42). Catalysed by isocitrate dehydrogenase: A5892_15405.
10. Isocitrate <=> cis-Aconitate. Isocitrate <=> cis-Aconitate + H2O (R01900, EC 4.2.1.3). Catalysed by aconitate hydratase 2 / 2-methylisocitrate dehydratase: A5892_09670; aconitate hydratase A / 2-methylisocitrate dehydratase: A5892_05140.
11. cis-Aconitate <=> Citrate. Citrate <=> cis-Aconitate + H2O (R01325, EC 4.2.1.3). Catalysed by aconitate hydratase 2 / 2-methylisocitrate dehydratase: A5892_09670; aconitate hydratase A / 2-methylisocitrate dehydratase: A5892_05140.
12. Citrate <=> (3S)-Citryl-CoA. Reaction R01322.
13. (3S)-Citryl-CoA <=> Oxaloacetate + Acetyl-CoA. Reaction R00354.

Reaction sequence 8 (genes listed for only part of it):
1. Sulfate <=> Adenylyl sulfate. ATP + Sulfate <=> Diphosphate + Adenylyl sulfate (R00529, EC 2.7.7.4). Catalysed by sulfate adenylyltransferase subunit 1: A5892_07410; sulfate adenylyltransferase subunit 2: A5892_07405.
2. Adenylyl sulfate <=> 3'-Phosphoadenylyl sulfate. Reaction R00509.
3. 3'-Phosphoadenylyl sulfate <=> Sulfite. Thioredoxin + 3'-Phosphoadenylyl sulfate <=> Thioredoxin disulfide + Sulfite + Adenosine 3',5'-bisphosphate (R02021, EC 1.8.4.8). Catalysed by phosphoadenosine phosphosulfate reductase: A5892_14525.
4. Sulfite <=> Hydrogen sulfide. Hydrogen sulfide + 3 NADP+ + 3 H2O <=> Sulfite + 3 NADPH + 3 H+ (R00858, EC 1.8.1.2). Catalysed by sulfite reductase (NADPH) flavoprotein alpha-component: A5892_09960; sulfite reductase (NADPH) hemoprotein beta-component: A5892_09955.

Further reactions:
Acetyl-CoA <=> Malonyl-CoA. ATP + Acetyl-CoA + HCO3- <=> ADP + Orthophosphate + Malonyl-CoA (R00742, EC 6.4.1.2). Catalysed by acetyl-CoA carboxylase, biotin carboxylase subunit: A5892_06705, A5892_10650, A5892_12415; acetyl-CoA carboxylase carboxyl transferase subunit alpha: A5892_05270; acetyl-CoA carboxylase carboxyl transferase subunit beta: A5892_10260; acetyl-CoA carboxylase biotin carboxyl carrier protein: A5892_06710, A5892_10655, A5892_12410, A5892_12430.
3-Hydroxypropionyl-CoA <=> Propenoyl-CoA. 3-Hydroxypropionyl-CoA <=> Propenoyl-CoA + H2O (R03045, EC 4.2.1.17). Catalysed by enoyl-CoA hydratase: A5892_10425; 3-hydroxyacyl-CoA dehydrogenase / enoyl-CoA hydratase / 3-hydroxybutyryl-CoA epimerase: A5892_05420.
Crotonoyl-CoA <=> (S)-3-Hydroxybutanoyl-CoA. (S)-3-Hydroxybutanoyl-CoA <=> Crotonoyl-CoA + H2O (R03026, EC 4.2.1.17). Catalysed by enoyl-CoA hydratase: A5892_10425; 3-hydroxyacyl-CoA dehydrogenase / enoyl-CoA hydratase / 3-hydroxybutyryl-CoA epimerase: A5892_05420.
(S)-3-Hydroxybutanoyl-CoA <=> Acetoacetyl-CoA. (S)-3-Hydroxybutanoyl-CoA + NAD+ <=> Acetoacetyl-CoA + NADH + H+ (R01975, EC 1.1.1.35). Catalysed by 3-hydroxyacyl-CoA dehydrogenase / enoyl-CoA hydratase / 3-hydroxybutyryl-CoA epimerase: A5892_05420; 3-hydroxyacyl-CoA dehydrogenase: A5892_18030.
Acetoacetyl-CoA <=> Acetyl-CoA. 2 Acetyl-CoA <=> CoA + Acetoacetyl-CoA (R00238, EC 2.3.1.16, 2.3.1.9). Catalysed by acetyl-CoA C-acetyltransferase: A5892_02215, A5892_05425; acetyl-CoA acyltransferase: A5892_18035.
Catechol <=> 2-Hydroxymuconate semialdehyde. Catechol + Oxygen <=> 2-Hydroxymuconate semialdehyde (R00816, EC 1.13.11.2). Catalysed by catechol 2,3-dioxygenase: A5892_07280.
2-Hydroxymuconate <=> gamma-Oxalocrotonate (R03966, EC 5.3.2.6). Catalysed by 4-oxalocrotonate tautomerase: A5892_13305.
4-Methylcatechol <=> 2-Hydroxy-5-methyl-cis,cis-muconic semialdehyde. 4-Methylcatechol + Oxygen <=> 2-Hydroxy-5-methyl-cis,cis-muconic semialdehyde (R05295, EC 1.13.11.2). Catalysed by catechol 2,3-dioxygenase: A5892_07280.
2-Hydroxy-5-methyl-cis,cis-muconate <=> 2-Oxo-5-methyl-cis-muconate (R05389, EC 5.3.2.6). Catalysed by 4-oxalocrotonate tautomerase: A5892_13305.
Oxaloacetate + Acetyl-CoA <=> Citrate. Citrate + CoA <=> Acetyl-CoA + H2O + Oxaloacetate (R00351, EC 2.3.3.1, 2.3.3.5). Catalysed by citrate synthase: gltA (A5892_14320); 2-methylcitrate synthase: A5892_05760.
Isocitrate <=> Oxalosuccinate. Isocitrate + NADP+ <=> Oxalosuccinate + NADPH + H+ (R01899, EC 1.1.1.42). Catalysed by isocitrate dehydrogenase: A5892_15405.
Oxalosuccinate <=> 2-Oxoglutarate. Oxalosuccinate <=> 2-Oxoglutarate + CO2 (R00268, EC 1.1.1.42). Catalysed by isocitrate dehydrogenase: A5892_15405.
2-Oxoglutarate <=> L-Glutamate. L-Glutamate + NADP+ + H2O <=> 2-Oxoglutarate + Ammonia + NADPH + H+ (R00248, EC 1.4.1.13). Catalysed by glutamate synthase (NADPH) large chain: gltB (A5892_05540); glutamate synthase (NADPH) small chain: A5892_05545.
5-Aminopentanoate <=> 5-Oxopentanoate. 5-Aminopentanoate + 2-Oxoglutarate <=> 5-Oxopentanoate + L-Glutamate (R02274, EC 2.6.1.48). Catalysed by 4-aminobutyrate aminotransferase / (S)-3-amino-2-methylpropionate transaminase / 5-aminovalerate transaminase: A5892_04800.
5-Oxopentanoate <=> Glutarate. 5-Oxopentanoate + NAD+ + H2O <=> Glutarate + NADH + H+ (R02401, EC 1.2.1.20). Catalysed by succinate-semialdehyde dehydrogenase / glutarate-semialdehyde dehydrogenase: gabD (A5892_04820), A5892_10465, gabD (A5892_10620), A5892_15525, A5892_18535.
Delta1-Piperideine-2-carboxylate <=> L-Pipecolate. L-Pipecolate + NADP+ <=> Delta1-Piperideine-2-carboxylate + NADPH + H+ (R02203, EC 1.5.1.21). Catalysed by delta1-piperideine-2-carboxylate reductase: A5892_01405.
2-Oxoadipate <=> (R)-2-Hydroxyglutarate. 2-Oxoadipate + Oxygen <=> (R)-2-Hydroxyglutarate + CO2 (R13011, EC 1.13.11.93). Catalysed by 2-oxoadipate dioxygenase/decarboxylase: A5892_04635.
Glycine <=> L-Serine. 5,10-Methylenetetrahydrofolate + Glycine + H2O <=> Tetrahydrofolate + L-Serine (R00945, EC 2.1.2.1). Catalysed by glycine hydroxymethyltransferase: glyA (A5892_16895).
Hydroxypyruvate <=> D-Glycerate. D-Glycerate + NAD+ <=> Hydroxypyruvate + NADH + H+ (R01388, EC 1.1.1.29, 1.1.1.81). Catalysed by glycerate dehydrogenase: A5892_12790; glyoxylate/hydroxypyruvate reductase: A5892_02275, A5892_04805, A5892_05600, A5892_06410.
D-Glycerate <=> 2-Phospho-D-glycerate. D-Glycerate + ATP <=> 2-Phospho-D-glycerate + ADP (R08572, EC 2.7.1.165). Catalysed by glycerate 2-kinase: A5892_18470.
2-Phospho-D-glycerate <=> Phosphoenolpyruvate. 2-Phospho-D-glycerate <=> Phosphoenolpyruvate + H2O (R00658, EC 4.2.1.11). Catalysed by enolase 1/2/3: eno (A5892_06445).
trans-Cinnamate <=> cis-3-(3-Carboxyethenyl)-3,5-cyclohexadiene-1,2-diol. trans-Cinnamate + Oxygen + NADH + H+ <=> cis-3-(3-Carboxyethenyl)-3,5-cyclohexadiene-1,2-diol + NAD+ (R06783, EC 1.14.12.19). Catalysed by 3-phenylpropionate/trans-cinnamate dioxygenase ferredoxin reductase component: A5892_05565.
5-Carboxy-2-pentenoyl-CoA <=> (3S)-3-Hydroxyadipyl-CoA. 5-Carboxy-2-pentenoyl-CoA + H2O <=> (3S)-3-Hydroxyadipyl-CoA (R06942, EC 4.2.1.17). Catalysed by enoyl-CoA hydratase: A5892_10425; 3-hydroxyacyl-CoA dehydrogenase / enoyl-CoA hydratase / 3-hydroxybutyryl-CoA epimerase: A5892_05420.
(3S)-3-Hydroxyadipyl-CoA <=> 3-Oxoadipyl-CoA. (3S)-3-Hydroxyadipyl-CoA + NAD+ <=> 3-Oxoadipyl-CoA + NADH + H+ (R06941, EC 1.1.1.157, 1.1.1.35). Catalysed by 3-hydroxybutyryl-CoA dehydrogenase: A5892_00725, A5892_10430; 3-hydroxyacyl-CoA dehydrogenase / enoyl-CoA hydratase / 3-hydroxybutyryl-CoA epimerase: A5892_05420.
3-Oxoadipyl-CoA <=> Succinyl-CoA. Succinyl-CoA + Acetyl-CoA <=> CoA + 3-Oxoadipyl-CoA (R00829, EC 2.3.1.16, 2.3.1.174). Catalysed by acetyl-CoA acyltransferase: A5892_18035; 3-oxoadipyl-CoA thiolase: A5892_10455.
Acetate <=> Acetyl phosphate. ATP + Acetate <=> ADP + Acetyl phosphate (R00315, EC 2.7.2.1). Catalysed by acetate kinase: A5892_05955.
Acetate <=> Acetyl-CoA. ATP + Acetate + CoA <=> AMP + Diphosphate + Acetyl-CoA (R00235, EC 6.2.1.1). Catalysed by acetyl-CoA synthetase: A5892_16010.
10-Formyltetrahydrofolate <=> 5,10-Methenyltetrahydrofolate. 5,10-Methenyltetrahydrofolate + H2O <=> 10-Formyltetrahydrofolate + H+ (R01655, EC 3.5.4.9). Catalysed by methylenetetrahydrofolate dehydrogenase (NADP+) / methenyltetrahydrofolate cyclohydrolase: A5892_09720.
5,10-Methenyltetrahydrofolate <=> 5,10-Methylenetetrahydrofolate. 5,10-Methylenetetrahydrofolate + NADP+ <=> 5,10-Methenyltetrahydrofolate + NADPH (R01220, EC 1.5.1.5). Catalysed by methylenetetrahydrofolate dehydrogenase (NADP+) / methenyltetrahydrofolate cyclohydrolase: A5892_09720.
5,10-Methylenetetrahydrofolate <=> 5-Methyltetrahydrofolate. 5-Methyltetrahydrofolate + NAD+ <=> 5,10-Methylenetetrahydrofolate + NADH + H+ (R07168, EC 1.5.1.54). Catalysed by methylenetetrahydrofolate reductase (NADH): A5892_00540.
D-Galactonate <=> 2-Dehydro-3-deoxy-D-galactonate. D-Galactonate <=> 2-Dehydro-3-deoxy-D-galactonate + H2O (R03033, EC 4.2.1.6). Catalysed by galactonate dehydratase: A5892_01450.
5-Carboxymethyl-2-hydroxymuconate <=> 5-Carboxy-2-oxohept-3-enedioate (R04379, EC 5.3.3.10). Catalysed by 5-carboxymethyl-2-hydroxymuconate isomerase: A5892_17915.
D-Altronate <=> 2-Dehydro-3-deoxy-D-gluconate. D-Altronate <=> 2-Dehydro-3-deoxy-D-gluconate + H2O (R01540, EC 4.2.1.7). Catalysed by altronate hydrolase: A5892_01295.
3-Oxopropanoate <=> Acetyl-CoA. 3-Oxopropanoate + CoA + NAD+ <=> Acetyl-CoA + CO2 + NADH + H+ (R00705, EC 1.2.1.18, 1.2.1.27). Catalysed by malonate-semialdehyde dehydrogenase (acetylating) / methylmalonate-semialdehyde dehydrogenase: A5892_11530.
3-Oxopropanoate <=> Acetyl-CoA. 3-Oxopropanoate + CoA + NADP+ <=> Acetyl-CoA + CO2 + NADPH + H+ (R00706, EC 1.2.1.18). Catalysed by malonate-semialdehyde dehydrogenase (acetylating) / methylmalonate-semialdehyde dehydrogenase: A5892_11530.
D-Fructose 6-phosphate <=> D-Fructose 1,6-bisphosphate. ATP + D-Fructose 6-phosphate <=> ADP + D-Fructose 1,6-bisphosphate (R00756, EC 2.7.1.11). Catalysed by ATP-dependent phosphofructokinase / diphosphate-dependent phosphofructokinase: A5892_10675.
Oxaloacetate <=> Phosphoenolpyruvate. ATP + Oxaloacetate <=> ADP + Phosphoenolpyruvate + CO2 (R00341, EC 4.1.1.49). Catalysed by phosphoenolpyruvate carboxykinase (ATP): A5892_16690.
cis,cis-Muconate <=> (S)-5-Oxo-2,5-dihydrofuran-2-acetate (R06989, EC 5.5.1.1). Catalysed by muconate cycloisomerase: A5892_16475.
Nitrite <=> Ammonia. Ammonia + 3 NAD+ + 2 H2O <=> Nitrite + 3 NADH + 3 H+ (R00787, EC 1.7.1.15, 1.7.1.4). Catalysed by nitrite reductase (NADH) large subunit: A5892_14640; nitrite reductase (NADH) small subunit: A5892_14635; nitrite reductase [NAD(P)H] large subunit: A5892_14645.
Nitrite <=> Ammonia. Ammonia + 3 NADP+ + 2 H2O <=> Nitrite + 3 NADPH + 3 H+ (R00789, EC 1.7.1.4). Catalysed by nitrite reductase [NAD(P)H] large subunit: A5892_14645.
Acetaldehyde <=> Acetate. Acetaldehyde + NAD+ + H2O <=> Acetate + NADH + H+ (R00710, EC 1.2.1.3). Catalysed by aldehyde dehydrogenase (NAD+): A5892_01990, A5892_04860, A5892_18290.
Acetaldehyde <=> Acetate. Acetaldehyde + NADP+ + H2O <=> Acetate + NADPH + H+ (R00711, EC 1.2.1.-). Catalysed by aldehyde dehydrogenase: A5892_16565.
Glycolate <=> Glyoxylate. Glycolate + NADP+ <=> Glyoxylate + NADPH + H+ (R00465, EC 1.1.1.79). Catalysed by glyoxylate/hydroxypyruvate reductase: A5892_02275, A5892_04805, A5892_05600, A5892_06410.
Glycolate <=> Glyoxylate. Glycolate + Oxygen <=> Glyoxylate + Hydrogen peroxide (R00475, EC 1.1.3.15). Catalysed by glycolate dehydrogenase FAD-binding subunit: glcE (A5892_04960); glycolate dehydrogenase iron-sulfur subunit: glcF (A5892_04955).
Glycolate <=> Glyoxylate. Glycolate + Acceptor <=> Glyoxylate + Reduced acceptor (R00476, EC 1.1.99.14). Catalysed by glycolate dehydrogenase FAD-binding subunit: glcE; glycolate dehydrogenase iron-sulfur subunit: glcF.
Glycolate <=> Glyoxylate. Glycolate + NAD+ <=> Glyoxylate + NADH + H+ (R00717, EC 1.1.1.29). Catalysed by glycerate dehydrogenase: A5892_12790.
Succinate <=> Succinyl-CoA. Succinyl-CoA + Acetate <=> Acetyl-CoA + Succinate (R10343, EC 2.8.3.18). Catalysed by succinyl-CoA:acetate CoA-transferase: A5892_13430.
(S)-Malate <=> Glyoxylate. (S)-Malate + CoA <=> Acetyl-CoA + H2O + Glyoxylate (R00472, EC 2.3.3.9). Catalysed by malate synthase: A5892_04945.
Pyruvate <=> Phosphoenolpyruvate. ATP + Pyruvate <=> ADP + Phosphoenolpyruvate (R00200, EC 2.7.1.40). Catalysed by pyruvate kinase: A5892_10790.
Pyruvate <=> Acetyl-CoA. Pyruvate + CoA + NAD+ <=> Acetyl-CoA + CO2 + NADH + H+ (R00209, EC 1.2.1.104). Catalysed by pyruvate dehydrogenase E1 component: aceE (A5892_16065); dihydrolipoyl dehydrogenase: A5892_14285; pyruvate dehydrogenase E2 component (dihydrolipoyllysine-residue acetyltransferase): A5892_16060.
Succinate semialdehyde <=> Succinate. Succinate semialdehyde + NAD+ + H2O <=> Succinate + NADH + H+ (R00713, EC 1.2.1.16, 1.2.1.24). Catalysed by succinate-semialdehyde dehydrogenase / glutarate-semialdehyde dehydrogenase: gabD, A5892_10465, A5892_15525, A5892_18535; succinate-semialdehyde dehydrogenase: A5892_02955.
Succinate semialdehyde <=> Succinate. Succinate semialdehyde + NADP+ + H2O <=> Succinate + NADPH + H+ (R00714, EC 1.2.1.16, 1.2.1.79). Catalysed by succinate-semialdehyde dehydrogenase / glutarate-semialdehyde dehydrogenase: gabD, A5892_10465, A5892_15525, A5892_18535; succinate-semialdehyde dehydrogenase: A5892_02955.
(S)-3-Hydroxybutanoyl-CoA <=> Acetoacetyl-CoA. (S)-3-Hydroxybutanoyl-CoA + NADP+ <=> Acetoacetyl-CoA + NADPH + H+ (R01976, EC 1.1.1.157). Catalysed by 3-hydroxybutyryl-CoA dehydrogenase: A5892_00725, A5892_10430.
3-Methyl-cis,cis-hexadienedioate <=> 3-Methylmuconolactone (R09229, EC 5.5.1.1). Catalysed by muconate cycloisomerase: A5892_16475.
Adipyl-CoA <=> 5-Carboxy-2-pentenoyl-CoA. Adipyl-CoA + FAD <=> 5-Carboxy-2-pentenoyl-CoA + FADH2 (R06943, EC 1.3.99.-). Catalysed by acyl-CoA dehydrogenase: A5892_10415.
L-Glutamate <=> L-Glutamine. 2 L-Glutamate + NADP+ <=> L-Glutamine + 2-Oxoglutarate + NADPH + H+ (R00114, EC 1.4.1.13). Catalysed by glutamate synthase (NADPH) large chain: gltB; glutamate synthase (NADPH) small chain: A5892_05545.
L-Glutamate <=> 2-Oxoglutarate. L-Glutamate + NAD+ + H2O <=> 2-Oxoglutarate + Ammonia + NADH + H+ (R00243, EC 1.4.1.2). Catalysed by glutamate dehydrogenase: A5892_15345.
2-Oxoglutarate <=> Succinyl-CoA. 2-Oxoglutarate + CoA + NAD+ <=> Succinyl-CoA + CO2 + NADH + H+ (R08549, EC 1.2.1.105). Catalysed by 2-oxoglutarate dehydrogenase E1 component: A5892_06735, A5892_14295; dihydrolipoyl dehydrogenase: A5892_14285; 2-oxoglutarate dehydrogenase E2 component (dihydrolipoamide succinyltransferase): A5892_14290.
4-Aminobutanoate <=> Succinate semialdehyde. 4-Aminobutanoate + 2-Oxoglutarate <=> Succinate semialdehyde + L-Glutamate (R01648, EC 2.6.1.19). Catalysed by 4-aminobutyrate aminotransferase: A5892_02960, A5892_12500; 4-aminobutyrate aminotransferase / (S)-3-amino-2-methylpropionate transaminase / 5-aminovalerate transaminase: A5892_04800.
L-Glutamate <=> L-Glutamyl-tRNA(Glu). tRNA(Glu) + L-Glutamate + ATP <=> L-Glutamyl-tRNA(Glu) + Diphosphate + AMP (R05578, EC 6.1.1.17). Catalysed by glutamyl-tRNA synthetase: A5892_14325.
L-Glutamyl-tRNA(Glu) <=> (S)-4-Amino-5-oxopentanoate. L-Glutamyl-tRNA(Glu) + NADPH + H+ <=> (S)-4-Amino-5-oxopentanoate + tRNA(Glu) + NADP+ (R04109, EC 1.2.1.70). Catalysed by glutamyl-tRNA reductase: A5892_08345.
(S)-4-Amino-5-oxopentanoate <=> 5-Aminolevulinate. 5-Aminolevulinate <=> (S)-4-Amino-5-oxopentanoate (R02272, EC 5.4.3.8). Catalysed by glutamate-1-semialdehyde 2,1-aminomutase: A5892_02195.
5-Aminolevulinate <=> Porphobilinogen. 2 5-Aminolevulinate <=> Porphobilinogen + 2 H2O (R00036, EC 4.2.1.24). Catalysed by porphobilinogen synthase: A5892_16510.
Porphobilinogen <=> Hydroxymethylbilane. 4 Porphobilinogen + H2O <=> Hydroxymethylbilane + 4 Ammonia (R00084, EC 2.5.1.61). Catalysed by hydroxymethylbilane synthase: A5892_04275.

The pathway described above: Microbial metabolism in diverse environments - Halotalea alkalilenta
KEGG pathway haa01120
Class: Pathway map
